Lipopolysaccharide biosynthesis in Longicatena caecimuris
Subsystem of 1796635.16 (emmamglass/ProbioticsAndWomensHealth), a genome-scale metabolic model of Longicatena caecimuris. It holds 5 reactions and 6 genes.
The model file names no subsystems; reactions are grouped by the subsystem or pathway that their identifiers have in BiGG, VMH, KEGG or MetaCyc, so a group may be only a fragment of its pathway.
Gene identifiers with a prefix, such as btrh:F543_17070, appear to be sequence matches in KEGG and can belong to other species.

reaction | equation | compartment | EC | gene rule | PMID
Endotoxin Synthesis (myristoyl transferase) | kdo2-lipid a + ACP <=> Lauroyl-KDO2-lipid IV(A) + Myristoyl-ACP | cytosol | 2.3.1.- | btrh:F543_17070 | -
sedoheptulose 7-phosphate isomerase | Sedoheptulose7-phosphate <=> D-Glycero-D-manno-heptose7-phosphate | cytosol | 5.3.1.28 | hac:Hac_1220 or mok:Metok_0037 or pbp:STSP1_00689 | -
D-glycero-alpha-D-manno-heptose 7-phosphate aldose-ketose-isomerase | Sedoheptulose7-phosphate <=> (5R)-5-[(1R)-1-hydroxy-2-(phosphonatooxy)ethyl]-alpha-D-lyxopyranose | cytosol | 5.3.1.28 | hac:Hac_1220 or mok:Metok_0037 or pbp:STSP1_00689 | -
CTP:3-deoxy-D-manno-octulosonate cytidylyltransferase | KDO + CTP => CMP-KDO + PPi + H+ | cytosol | 2.7.7.38 | lyj:FKV23_08795 | -
Udp-2,3-Bis(3-Hydroxytetradecanoyl)Glucosamine:2,3-Bis-(3-Hydroxytetradecanoyl)-Alpha-D-Glucosaminyl-1-Phosphate 2,3-Bis(3-Hydroxytetradecanoyl)-Glucosaminyltransferase | UDP-2,3-bis(3-hydroxytetradecanoyl)glucosamine + Lipid X <=> Lipid A disaccharide + UDP | cytosol | 2.4.1.182 | bacc:BRDCF_p905 | -